One subsystem of AGORA 1.03 Clostridium botulinum Bf, a genome-scale metabolic model of Clostridium botulinum Bf: 9 reactions and 6 genes.

1. Lysine biosynthesis AAA pathway 2/AcetylCoA to Lysine
   N2-Acetyl-L-aminoadipyl-delta-phosphate + Nicotinamide adenine dinucleotide phosphate - reduced -> N2-Acetyl-L-aminoadipate semialdehyde + Nicotinamide adenine dinucleotide phosphate + hydrogenphosphate  (cytosol)
   Genes: g.1519.peg.1765

2. Acetyl-L,L-diaminopimelate aminotransferase
   2-Oxoglutarate + N6-Acetyl-LL-2,6-diaminoheptanedioate <-> N Acetyl L 2 amino 6 oxopimelate + L-glutamate(1-)  (cytosol)
   Genes: g.1519.peg.1317

3. N-acetyl-L,L-diaminopimelate deacetylase irreversible
   Water + N6-Acetyl-LL-2,6-diaminoheptanedioate -> LL-2,6-Diaminoheptanedioate + acetate  (cytosol)
   Genes: g.1519.peg.11

4. diaminopimelate epimerase, EC 5.1.1.7
   LL-2,6-Diaminoheptanedioate <-> meso-2,6-Diaminoheptanedioate  (cytosol)
   Genes: g.1519.peg.2605

5. diaminopimelate decarboxylase, EC 4.1.1.20
   meso-2,6-Diaminoheptanedioate + proton -> carbon dioxide + L-lysinium(1+)  (cytosol)
   Genes: g.1519.peg.3061

6. lysine decarboxylase, EC 4.1.1.18
   proton + L-lysinium(1+) -> 1,5-Diaminopentane + carbon dioxide  (cytosol)
   Genes: g.1519.peg.3838

7. dihydrodipicolinate synthase
   L-Aspartate 4-semialdehyde + pyruvate -> 2,3-Dihydrodipicolinate + 2 Water + proton  (cytosol)

8. dihydrodipicolinate reductase (NADPH), EC 1.3.1.26
   2,3-Dihydrodipicolinate + proton + Nicotinamide adenine dinucleotide phosphate - reduced -> Nicotinamide adenine dinucleotide phosphate + 2,3,4,5-Tetrahydrodipicolinate  (cytosol)

9. L-2-Amino-6-oxopimelate conversion to 2,3,4,5-Tetrahydrodipicolinate (spontaneous)
   L-2-Amino-6-oxopimelate -> Water + proton + 2,3,4,5-Tetrahydrodipicolinate  (cytosol)
   Genes: unknown gene

Subsystem: Lysine metabolism